Pathway: C5-Branched dibasic acid metabolism - Cutibacterium acnes subsp. defendens ATCC 11828
KEGG pathway pad00660
Organism: Cutibacterium acnes subsp. defendens ATCC 11828 (Prokaryotes > Bacteria > Actinomycetota > Cutibacterium)
The steps and any description are KEGG's general ones. This genome's genes are matched to them by orthology.
Only part of this genome's gene assignments is listed here.
Class: Metabolism > Carbohydrate metabolism

[Reactions]
D-erythro-3-Methylmalate <=> 2-Oxobutanoate. 2-Oxobutanoate + CO2 + NADH + H+ <=> D-erythro-3-Methylmalate + NAD+ (R00994, EC 1.1.1.85). Catalysed by 3-isopropylmalate dehydrogenase: TIIST44_07685.
Itaconate <=> Itaconyl-CoA. ATP + Itaconate + CoA <=> ADP + Orthophosphate + Itaconyl-CoA (R02404, EC 6.2.1.5). Catalysed by succinyl-CoA synthetase alpha subunit: TIIST44_01590; succinyl-CoA synthetase beta subunit: sucC (TIIST44_01595).
